iHN637_Glucose (FrekMown/chemocobra): Exchange and demand reactions
Organism: an organism or community that the file does not name
95 reactions.

Boundary reactions, extracellular space, leaves the system: Acetate; D-Alanine; D-Alanyl-D-alanine; Allantoin; L-Arabinose; Alpha-L-Arabinan (3 subunits); L-Arginine; L-Asparagine; L-Aspartate; R R 2 3 Butanediol; Butanol; Butyrate (n-C4:0); L-Citrulline; CO2; Carbon monoxide; Cytosine; L-Cysteine; Ethanol; Formate; D-Galactose; D-Galactonate; D-Galacturonate; D-Gluconate; D-Glucuronate; L-Glutamine; L-Glutamate; Glycine; Glycine betaine; Glycerol; L-Histidine; L-Isoleucine; D-Lactate; L-Lactate; L-Leucine; L-Lysine; Maltose; Maltohexaose; Maltotriose; D-Mannose; L-Methionine; Two linked disacharide tetrapeptide and tripeptide murein units (uncrosslinked, middle of chain); Two linked disacharide tetrapeptide murein units (uncrosslinked, middle of chain); Two disacharide linked murein units, tetrapeptide corsslinked tetrapeptide (A2pm->D-ala) (middle of chain); Three disacharide linked murein units (tetrapeptide crosslinked tetrapeptide (A2pm->D-ala) & tetrapeptide corsslinked tetrapeptide (A2pm->D-ala)) (middle of chain); Two linked disacharide pentapeptide and tripeptide murein units (uncrosslinked, middle of chain); Two linked disacharide pentapeptide and tetrapeptide murein units (uncrosslinked, middle of chain); Three linked disacharide pentapeptide murein units (uncrosslinked, middle of chain); Two linked disacharide pentapeptide murein units (uncrosslinked, middle of chain); Two disacharide linked murein units, pentapeptide corsslinked tripeptide (A2pm->A2pm) (middle of chain); Two disacharide linked murein units, pentapeptide crosslinked tetrapeptide (A2pm->D-ala) (middle of chain); Three disacharide linked murein units (pentapeptide crosslinked tetrapeptide (A2pm->D-ala) tetrapeptide corsslinked tetrapeptide (A2pm->D-ala)) (middle of chain); Nitrite; Nitrate; L-Proline; Putrescine; Pyridoxine; Pyruvate; D-Ribose; L-Rhamnose; D-Serine; L-Serine; Spermidine; Taurine; L-Tryptophan; Undecaprenyl-diphospho-N-acetylmuramoyl-(N-acetylglucosamine)-L-ala-D-glu-meso-2,6-diaminopimeloyl-D-ala-D-ala; Undecaprenyl diphosphate; Undecaprenyl phosphate; Uracil; L-Valine; Xanthine; D-Xylose.

Boundary reactions, extracellular space, both ways: Biotin; Calcium; Chloride; Co2+; Copper; Fe2+; Folate; H2O; H+; Potassium; Magnesium; Manganese; Molybdate; Sodium; Ammonium; Nickel; Phosphate; Riboflavin; Sulfate; Thiamin; Zinc.

Boundary reactions, extracellular space, closed by default: D-Fructose.

Boundary reactions, extracellular space, enters the system: D-Glucose; Hydrogen.